A KEGG organism pathway
Organism: Wolbachia endosymbiont of Dirofilaria (Dirofilaria) immitis (Prokaryotes > Bacteria > Alphaproteobacteria > Wolbachia)
The steps and any description are KEGG's general ones. This genome's genes are matched to them by orthology.

Genes:
GOY12_00895: hypothetical protein [K12340]
secD (GOY12_01475): protein translocase subunit SecD [K03072]
secF (GOY12_02225): protein translocase subunit SecF [K03074]
secE (GOY12_02760): preprotein translocase subunit SecE [K03073]
secG (GOY12_01900): preprotein translocase subunit SecG [K03075]
secY (GOY12_01120): preprotein translocase subunit SecY [K03076]
yajC (GOY12_03485): preprotein translocase subunit YajC [K03210]
yidC (GOY12_02230): membrane protein insertase YidC [K03217]
secA (GOY12_03070): preprotein translocase subunit SecA [K03070; EC 7.4.2.8]
ftsY (GOY12_03165): signal recognition particle-docking protein FtsY [K03110]
secB (GOY12_02065): protein-export chaperone SecB [K03071]
GOY12_03370: signal recognition particle protein [K03106; EC 3.6.5.4]
tatA (GOY12_00680): twin-arginine translocase TatA/TatE family subunit [K03116]
tatC (GOY12_01745): twin-arginine translocase subunit TatC [K03118]
GOY12_00500: type IV secretion system protein VirB3 [K03198]
virB9 (GOY12_02285): P-type conjugative transfer protein VirB9 [K03204]
virB9 (GOY12_02930): P-type conjugative transfer protein VirB9 [K03204]
GOY12_00475: conjugal transfer protein [K03201]
GOY12_00480: conjugal transfer protein TrbL [K03201]
GOY12_00485: conjugal transfer protein TrbL [K03201]
GOY12_00490: conjugal transfer protein TraH [K03201]
GOY12_02290: type IV secretion system protein [K03203]
GOY12_03465: conjugal transfer protein TraJ [K03203]
GOY12_02280: type VI secretion protein [K03195]
GOY12_00495: VirB4 family type IV secretion/conjugal transfer ATPase [K03199; EC 7.4.2.8]
GOY12_03125: type VI secretion protein [K03199; EC 7.4.2.8]
virB11 (GOY12_02275): P-type DNA transfer ATPase VirB11 [K03196; EC 7.4.2.8]
GOY12_02270: TraM recognition domain-containing protein [K03205; EC 7.4.2.8]

Name of this pathway: Bacterial secretion system - Wolbachia endosymbiont of Dirofilaria (Dirofilaria) immitis
KEGG pathway wef03070
Class: Environmental Information Processing > Membrane transport
